One subsystem of bin27_SPAdes_re-assembly_contigs.fa_assembly.RAST.mdl (vicru93/Community-scale-metabolic-modelling-in-AD), a genome-scale metabolic model of an organism or community that the file does not name: 3 reactions and 5 genes.
The model file names no subsystems; reactions are grouped by the subsystem or pathway that their identifiers have in BiGG, VMH, KEGG or MetaCyc, so a group may be only a fragment of its pathway.

1. 4-fumarylacetoacetate fumarylhydrolase, EC 3.7.1.2
   H+ + Fumarate + Acetoacetate <-> H2O + Fumarylacetoacetate  (cytosol)
   Genes: bin27_SPAdes_re-assembly_contigs.fa_assembly.RAST.CDS.1234_mRNA and bin27_SPAdes_re-assembly_contigs.fa_assembly.RAST.CDS.1234
   Rhea 10247, 10245; KEGG R01364; MetaNetX MNXR99706

2. L-tyrosine carboxy-lyase (tyramine-forming), EC 4.1.1.28, 4.1.1.25
   H+ + L-Tyrosine -> CO2 + Tyramine  (cytosol)
   Genes: bin27_SPAdes_re-assembly_contigs.fa_assembly.RAST.CDS.1082 or (bin27_SPAdes_re-assembly_contigs.fa_assembly.RAST.CDS.1099_mRNA and bin27_SPAdes_re-assembly_contigs.fa_assembly.RAST.CDS.1099)
   Rhea 14348, 14346; KEGG R00736; MetaNetX MNXR104990

3. 3,4-Dihydroxy-L-phenylalanine carboxy-lyase, EC 4.1.1.28, 4.1.1.25
   H+ + L-Dopa -> CO2 + Dopamine  (cytosol)
   Genes: bin27_SPAdes_re-assembly_contigs.fa_assembly.RAST.CDS.1082
   Rhea 12275, 12273; KEGG R02080; MetaNetX MNXR107302

Subsystem: Tyrosine metabolism